2014_05_23_models_and_deads (marichards/methanococcus): Folate biosynthesis
Organism: an organism or community that the file does not name
7 reactions and 3 genes.
The model file names no subsystems; reactions are grouped by the subsystem or pathway that their identifiers have in BiGG, VMH, KEGG or MetaCyc, so a group may be only a fragment of its pathway.

- H2O + GTP -> Formamidopyrimidine_nucleoside_triphosphate in the cytosol. GTP 7,8-8,9-dihydrolase (EC 3.5.4.16), encoded by mmp0034.
- H2O + Formamidopyrimidine_nucleoside_triphosphate <-> H + 2_5-Diaminopyrimidine_nucleoside_triphosphate + Formate in the cytosol. Formamidopyrimidine nucleoside triphosphate 7,8-8,9-dihydrolase (EC 3.5.4.16), encoded by mmp0034.
- 2_5-Diaminopyrimidine_nucleoside_triphosphate <-> 2_5-Diamino-6-5'-triphosphoryl-3'_4'-trihydroxy-2'-oxopentyl-_amino-4-oxopyrimidine in the cytosol. GTP 7,8-8,9-dihydrolase (EC 3.5.4.16), encoded by mmp0034.
- 2_5-Diamino-6-5'-triphosphoryl-3'_4'-trihydroxy-2'-oxopentyl-_amino-4-oxopyrimidine -> H2O + 7_8-Dihydroneopterin_3'-triphosphate in the cytosol. 2-Amino-4-hydroxy-6-(erythro-1,2,3-trihydroxypropyl) (EC 3.5.4.16), encoded by mmp0034.
- H + NADH + Dihydrobiopterin <-> NAD + Tetrahydrobiopterin in the cytosol. NADH:6,7-dihydropteridine oxidoreductase (EC 1.5.1.34, 1.6.99.7), encoded by mmp1553.
- H + NADPH + Dihydrobiopterin <-> NADP + Tetrahydrobiopterin in the cytosol. NADPH:6,7-dihydropteridine oxidoreductase (EC 1.5.1.34), encoded by mmp1553.
- L-Glutamine + Chorismate <-> L-Glutamate + ADC in the cytosol. chorismate:L-glutamine aminotransferase (EC 2.6.1.85), encoded by mmp1005.